One subsystem of AGORA2 Staphylococcus lugdunensis VCU139, a genome-scale metabolic model of Staphylococcus lugdunensis VCU139, version 2.01: 13 reactions and 27 genes.

reaction | equation | compartment | EC | gene rule | PMID
ADP:alpha-D-aldose-1-phosphate adenylyltransferase | ADP + beta-L-Aldose 1-phosphate <-> ADP-aldose + hydrogenphosphate | cytosol | - | sat [WP_002492556.1] | -
Amide hydrolase | Amide + Water <-> R total + Ammonium | cytosol | - | (SEVCU139_RS05235 or SEVCU139_RS05980 or WP_037540452.1) or (SEVCU139_RS10530 or SEVCU139_RS06300 or AL499_RS11620 [WP_002477931.1] or AL499_RS08070 [WP_002492511.1] or SEVCU139_RS08315) | -
D-Glyceraldehyde 3-phosphate phosphatase | L-arginine + Glyceraldehyde 3-phosphate <-> proton + L-N2-(2-Carboxyethyl)arginine + hydrogenphosphate | cytosol | - | AL499_RS10980 [WP_002461253.1] or SEVCU139_RS04745 or murA [WP_002461223.1] or SEVCU139_RS04860 | -
alcohol:NAD+ oxidoreductase | 2-Hydroxymethylnaphthalene + Nicotinamide adenine dinucleotide <-> 2-Naphthaldehyde + proton + Nicotinamide adenine dinucleotide - reduced | cytosol | - | SEVCU139_RS10415 or AL499_RS08885 [WP_002492542.1] or AL499_RS10685 [WP_002492264.1] | -
alcohol:NAD+ oxidoreductase | 1-Hydroxymethylnaphthalene + Nicotinamide adenine dinucleotide <-> 1-Naphthaldehyde + proton + Nicotinamide adenine dinucleotide - reduced | cytosol | - | AL499_RS10685 [WP_002492264.1] or AL499_RS08885 [WP_002492542.1] or SEVCU139_RS10415 | -
primary_alcohol:NAD+ oxidoreductase | Primary alcohol + Nicotinamide adenine dinucleotide <-> Aldehyde + proton + Nicotinamide adenine dinucleotide - reduced | cytosol | - | AL499_RS10685 [WP_002492264.1] or SEVCU139_RS10415 or AL499_RS08885 [WP_002492542.1] | -
2-Oxo-acid carboxy-lyase | 2-Oxocarboxylate + proton <-> Aldehyde + Carbon dioxide | cytosol | - | AL499_RS07665 [WP_002492518.1] or SEVCU139_RS06705 | -
[Acetyl-CoA carboxylase] phosphate phosphohydrolase | [Acetyl-CoA carboxylase] phosphate + Water <-> [Acetyl-CoA carboxylase] + proton + hydrogenphosphate | cytosol | - | AL499_RS11840 [WP_002492719.1] or AL499_RS11025 [WP_002492355.1] | -
Peroxidase (Multiple Substrates) | Hydrogen peroxide + methanol -> formaldehyde + 2 Water | cytosol | 1.11.1.21, 1.11.1.6, 1.11.1.7 | (SEVCU139_RS01565 or AL499_RS02195 [WP_002478245.1]) or efeB [WP_002492294.1] | -
D-Amino acid:pyruvate aminotransferase | D-Amino acid + proton + Pyruvate <-> 2-Oxocarboxylate + D-alanine | cytosol | - | dat [WP_002458821.1] | -
Secondary_alcohol:NAD+ oxidoreductase | Secondary alcohol + Nicotinamide adenine dinucleotide <-> proton + Ketone + Nicotinamide adenine dinucleotide - reduced | cytosol | - | SEVCU139_RS10415 or AL499_RS08885 [WP_002492542.1] or AL499_RS10685 [WP_002492264.1] | -
CTP:D-Tagatose 6-Phosphate 1-Phosphotransferase | D-tagatofuranose 6-phosphate(2-) + CTP <-> D-tagatofuranose 1,6-bisphosphate(4-) + CDP + proton | cytosol | - | SEVCU139_RS10625 or SEVCU139_RS10620 or AL499_RS05620 [WP_002492985.1] | -
ITP:D-Tagatose 6-Phosphate 1-Phosphotransferase | D-tagatofuranose 6-phosphate(2-) + ITP(3-) <-> D-tagatofuranose 1,6-bisphosphate(4-) + proton + IDP(3-) | cytosol | - | SEVCU139_RS10625 or SEVCU139_RS10620 or AL499_RS05620 [WP_002492985.1] | -

Genes: sat, SEVCU139_RS05235, SEVCU139_RS05980, WP_037540452.1, SEVCU139_RS10530, SEVCU139_RS06300, AL499_RS11620, AL499_RS08070, SEVCU139_RS08315, AL499_RS10980, SEVCU139_RS04745, murA, SEVCU139_RS04860, AL499_RS07665, SEVCU139_RS06705, SEVCU139_RS10415, AL499_RS08885, AL499_RS10685, AL499_RS11840, AL499_RS11025, SEVCU139_RS01565, AL499_RS02195, efeB, dat, SEVCU139_RS10625, SEVCU139_RS10620, AL499_RS05620

Subsystem: Miscellaneous